# Cardiolipin Biosynthesis CL(22:5(7Z,10Z,13Z,16Z,19Z)/18:4(6Z,9Z,12Z,15Z)/18:1(9Z)/18:1(9Z)) (SMP0244886)

Organism: Homo sapiens
Category: Metabolite Pathway / Metabolic

## Description
Cardiolipin (CL) is an important component of the inner mitochondrial membrane where it constitutes about 20% of the total lipid composition. It is essential for the optimal function of numerous enzymes that are involved in mitochondrial energy metabolism (Wikipedia). Cardiolipin biosynthesis occurs mainly in the mitochondria, but there also exists an alternative synthesis route for CDP-diacylglycerol that takes place in the endoplasmic reticulum. This second route may supplement this pathway. All membrane-localized enzymes are coloured dark green in the image. First, dihydroxyacetone phosphate (or glycerone phosphate) from glycolysis is used by the cytosolic enzyme glycerol-3-phosphate dehydrogenase [NAD(+)] to synthesize sn-glycerol 3-phosphate. Second, the mitochondrial outer membrane enzyme glycerol-3-phosphate acyltransferase esterifies an acyl-group to the sn-1 position of sn-glycerol 3-phosphate to form 1-acyl-sn-glycerol 3-phosphate (lysophosphatidic acid or LPA). Third, the enzyme 1-acyl-sn-glycerol-3-phosphate acyltransferase converts LPA into phosphatidic acid (PA or 1,2-diacyl-sn-glycerol 3-phosphate) by esterifying an acyl-group to the sn-2 position of the glycerol backbone. PA is then transferred to the inner mitochondrial membrane to continue cardiolipin synthesis. Fourth, magnesium-dependent phosphatidate cytidylyltransferase catalyzes the conversion of PA into CDP-diacylglycerol. Fifth, CDP-diacylglycerol--glycerol-3-phosphate 3-phosphatidyltransferase synthesizes phosphatidylglycerophosphate (PGP). Sixth, phosphatidylglycerophosphatase and protein-tyrosine phosphatase dephosphorylates PGP to form phosphatidylglycerol (PG). Last, cardiolipin synthase catalyzes the synthesis of cardiolipin by transferring a phosphatidyl group from a second CDP-diacylglycerol to PG. It requires a divalent metal cation cofactor.

## Reactions among these elements
1. Dihydroxyacetone phosphate + NADH => Glycerol 3-phosphate + NAD; enzyme: Glycerol-3-phosphate dehydrogenase [NAD(+)], cytoplasmic (GPD1)
2. Clupanodonoyl-CoA + Glycerol 3-phosphate => Coenzyme A + LysoPA(22:5(7Z,10Z,13Z,16Z,19Z)/0:0); enzyme: Glycerol-3-phosphate acyltransferase (GPAM)

## Proteins
Glycerol-3-phosphate dehydrogenase [NAD(+)], cytoplasmic (GPD1, P21695); 1-Acyl-sn-glycerol-3-phosphate acyltransferase epsilon (AGPAT5, Q9NUQ2); Phosphatidate cytidylyltransferase 2 (CDS2, O95674); CDP-diacylglycerol--glycerol-3-phosphate 3-phosphatidyltransferase, mitochondrial (PGS1, Q32NB8); Phosphatidylglycerophosphatase and protein-tyrosine phosphatase 1 (PTPMT1, Q8WUK0); Cardiolipin synthase (CRLS1, Q9UJA2); Glycerol-3-phosphate acyltransferase

## Genes in the diagram
GPAM

## Metabolites
CDP-DG(18:1(9Z)/18:1(9Z)); Clupanodonoyl-CoA; Coenzyme A; Cytidine monophosphate; Cytidine triphosphate; Dihydroxyacetone phosphate; Glycerol 3-phosphate; Hydrogen Ion; LysoPA(22:5(7Z,10Z,13Z,16Z,19Z)/0:0); NAD; NADH; PA(22:5(7Z,10Z,13Z,16Z,19Z)/18:4(6Z,9Z,12Z,15Z)); PG(16:0/16:0); Phosphate; Pyrophosphate; Stearidonoyl-CoA; Water

## References
PMID 16678169, PMID 21173190, PMID 22409430, PMID 18238778, PMID 16460752, PMID 24549054, PMID 7772607, PMID 14702039, PMID 17974005